Reactions with no subsystem in Klebsiella pneumoniae JH1
Subsystem of AGORA2 Klebsiella pneumoniae JH1, a genome-scale metabolic model of Klebsiella pneumoniae JH1, version 2.01. It holds 1 reaction.

1. bio1
   0.0030965 10-Formyltetrahydrofolate + 0.0030965 2-Demethylmenaquinone 8 + 0.0030965 5-Methyltetrahydrofolate + 0.0030965 acyl carrier protein + 0.025011 Peptidoglycan polymer (n subunits) + 0.0030965 Adenosylcobalamin + 0.42793 L-alanine + 0.0030965 S-Adenosyl-L-methionine + 0.2467 L-arginine + 0.20083 L-asparagine + 0.20083 L-aspartate + 40.1102 ATP + 0.0030965 calcium(2+) + 0.0030965 Chloride + 0.010648 cardiolipin (tetraoctadecanoyl, n-C18:0) + 0.010648 cardiolipin (14-methyl-hexadecanoyl, anteiso-C17) + 0.010648 cardiolipin (15-methyl-hexadecanoyl, iso-C17) + 0.0030965 Coenzyme A + 0.0030965 Co2+ + 0.025011 core oligosaccharide lipid A + 0.084104 CTP + 0.0030965 Cu2+ + 0.076147 L-cysteine + 0.013713 dATP + 0.018326 dCTP + 0.018326 dGTP + DNA replication + 0.02504 dTDP-L-rhamnose + 0.013713 dTTP + 0.0030965 Flavin adenine dinucleotide oxidized + 0.0030965 Fe2+ + 0.0030965 Fe3+ + 0.21909 L-glutamine + 0.21909 L-glutamate + 0.50987 Glycine + 0.0030965 Reduced glutathione + 0.13541 GTP + 35.5403 Water + 0.079264 L-histidine + 0.2418 L-isoleucine + 0.0030965 potassium + 0.02504 KDO(2)-lipid IV(A) with laurate + 0.37539 L-leucine + 0.28544 L-lysine + 0.1278 L-methionine + 0.0030965 magnesium + 0.0030965 Mn2+ + 0.0030965 Menaquinone 8 + 0.0030965 Nicotinamide adenine dinucleotide + 0.0030965 Nicotinamide adenine dinucleotide phosphate + 0.010648 phosphatidylethanolamine (dioctadecanoyl, n-C18:0) + 0.010648 Phosphatidylethanolamine (14-methyl-hexadecanoyl, anteiso-C17) + 0.010648 Phosphatidylethanolamine (15-methyl-hexadecanoyl, iso-C17) + 0.010648 Phosphatidylglycerol (dioctadecanoyl, n-C18:0) + 0.010648 Phosphatidylglycerol (14-methyl-hexadecanoyl, anteiso-C17) + 0.010648 Phosphatidylglycerol (15-methyl-hexadecanoyl, iso-C17) + 0.15452 L-phenylalanine + 0.0030965 Protoheme + 0.18435 L-proline + Protein biosynthesis + 0.0030965 Putrescine + 0.0030965 Pyridoxal 5-phosphate + 0.0030965 Ubiquinone-8 + 0.0030965 Riboflavin + RNA transcription + 0.17946 L-serine + 0.0030965 Siroheme + 0.0030965 sulfate + 0.0030965 Spermidine + 0.0030965 5,6,7,8-Tetrahydrofolate + 0.0030965 Thiamine diphosphate + 0.21107 L-threonine + 0.047202 L-tryptophan + 0.12068 L-tyrosine + 0.025011 Undecaprenyl diphosphate + 0.090832 UTP + 0.35223 L-valine + 0.0030965 Zinc → 0.025011 Peptidoglycan polymer (n-1 subunits) + 40 ADP + 0.0030965 apoprotein + Produced biomass + 0.0030965 Cobinamide + 0.0030965 5,6-Dimethylbenzimidazole + 40 proton + 39.9969 hydrogenphosphate + 0.4846 Diphosphate  (cytoplasm)